# Cardiolipin Biosynthesis CL(8:0/13:0/15:0/21:0) (SMP0305470)

Organism: Mus musculus
Category: Metabolite Pathway / Metabolic

## Summary
Cardiolipin (CL) is an important component of the inner mitochondrial membrane where it constitutes about 20% of the total lipid composition. It is essential for the optimal function of numerous enzymes that are involved in mitochondrial energy metabolism (Wikipedia). Cardiolipin biosynthesis occurs mainly in the mitochondria, but there also exists an alternative synthesis route for CDP-diacylglycerol that takes place in the endoplasmic reticulum. This second route may supplement this pathway. All membrane-localized enzymes are coloured dark green in the image. First, dihydroxyacetone phosphate (or glycerone phosphate) from glycolysis is used by the cytosolic enzyme glycerol-3-phosphate dehydrogenase [NAD(+)] to synthesize sn-glycerol 3-phosphate. Second, the mitochondrial outer membrane enzyme glycerol-3-phosphate acyltransferase esterifies an acyl-group to the sn-1 position of sn-glycerol 3-phosphate to form 1-acyl-sn-glycerol 3-phosphate (lysophosphatidic acid or LPA). Third, the enzyme 1-acyl-sn-glycerol-3-phosphate acyltransferase converts LPA into phosphatidic acid (PA or 1,2-diacyl-sn-glycerol 3-phosphate) by esterifying an acyl-group to the sn-2 position of the glycerol backbone. PA is then transferred to the inner mitochondrial membrane to continue cardiolipin synthesis. Fourth, magnesium-dependent phosphatidate cytidylyltransferase catalyzes the conversion of PA into CDP-diacylglycerol. Fifth, CDP-diacylglycerol--glycerol-3-phosphate 3-phosphatidyltransferase synthesizes phosphatidylglycerophosphate (PGP). Sixth, phosphatidylglycerophosphatase and protein-tyrosine phosphatase dephosphorylates PGP to form phosphatidylglycerol (PG). Last, cardiolipin synthase catalyzes the synthesis of cardiolipin by transferring a phosphatidyl group from a second CDP-diacylglycerol to PG. It requires a divalent metal cation cofactor.

## References
PMID 3027100, PMID 3755721, PMID 3015943, PMID 1721057, PMID 16682971, PMID 16141072